v1 (niazchebuet/mazie_CH): Selenocompound metabolism
Organism: Zea mays
17 reactions and 7 genes.
The model file names no subsystems; reactions are grouped by the subsystem or pathway that their identifiers have in BiGG, VMH, KEGG or MetaCyc, so a group may be only a fragment of its pathway.

1. L-selenocysteine selenide-lyase (L-alanine-forming) (R03599[p])
   Donor-H2 + L-Selenocysteine <=> Acceptor + L-Alanine + Hydrogen Selenide  ( Bundle sheath plastid)
   Genes: GRMZM2G060470

2. L-selenocysteine selenide-lyase (L-alanine-forming) (R03599[q])
   Donor-H2 + L-Selenocysteine <=> Acceptor + L-Alanine + Hydrogen Selenide  ( Mesophyll plastid)
   Genes: GRMZM2G060470

3. ATP selenide, water phosphotransferase (R03595[q])
   H2O + ATP + Hydrogen Selenide => Orthophosphate + AMP + Selenophosphoric Acid  ( Mesophyll plastid)

4. S-Adenosyl-L-methionine L-methionine S-methyltransferase (R04772[c])
   S-Adenosyl-L-Methionine + L-Selenomethionine => Adenosyl-Homo-Cys + Se-Methylselenomethionine  ( Bundle sheath cytosol)
   Genes: MMT1

5. S-Adenosyl-L-methionine L-methionine S-methyltransferase (R04772[d])
   S-Adenosyl-L-Methionine + L-Selenomethionine => Adenosyl-Homo-Cys + Se-Methylselenomethionine  ( Mesophyll cytosol)
   Genes: MMT1

6. Selenomethionine tRNAMet ligase (AMP-forming) (R04773[q])
   ATP + Met-tRNAs + L-Selenomethionine => Diphosphate + AMP + Selenomethionyl-tRNA(Met)  ( Mesophyll plastid)
   Genes: LOC103631953 or LOC103639438

7. ATP selenate adenylyltransferase (R04929[p])
   ATP + Selenate <=> Diphosphate + Adenylylselenate  ( Bundle sheath plastid)
   Genes: LOC103643994

8. ATP selenate adenylyltransferase (R04929[q])
   ATP + Selenate <=> Diphosphate + Adenylylselenate  ( Mesophyll plastid)
   Genes: LOC103643994

9. O-phosphorylhomoserine selenocysteine Se-(3-amino-3-carboxypropyl)transferase|O-phosphorylhomoserine phosphate-lyase (adding selenocysteine) (R04944[c])
   L-Selenocysteine + O-Phosphorylhomoserine => Orthophosphate + L-Selenocystathionine  ( Bundle sheath cytosol)
   Genes: LOC100191523

10. O-phosphorylhomoserine selenocysteine Se-(3-amino-3-carboxypropyl)transferase|O-phosphorylhomoserine phosphate-lyase (adding selenocysteine) (R04944[p])
   L-Selenocysteine + O-Phosphorylhomoserine => Orthophosphate + L-Selenocystathionine  ( Bundle sheath plastid)
   Genes: LOC100191523

11. Selenocystathionine L-homocysteine-lyase (deaminating) (R04941[p])
   H2O + L-Selenocystathionine => Pyruvate + Ammonia + Selenohomocysteine  ( Bundle sheath plastid)
   Genes: LOC100281708

12. O-phosphorylhomoserine selenocysteine Se-(3-amino-3-carboxypropyl)transferase|O-phosphorylhomoserine phosphate-lyase (adding selenocysteine) (R04944[d])
   L-Selenocysteine + O-Phosphorylhomoserine => Orthophosphate + L-Selenocystathionine  ( Mesophyll cytosol)
   Genes: LOC100191523

13. O-phosphorylhomoserine selenocysteine Se-(3-amino-3-carboxypropyl)transferase|O-phosphorylhomoserine phosphate-lyase (adding selenocysteine) (R04944[q])
   L-Selenocysteine + O-Phosphorylhomoserine => Orthophosphate + L-Selenocystathionine  ( Mesophyll plastid)
   Genes: LOC100191523

14. O4-succinyl-L-homoserine L-selenocysteine Se-(3-amino-3-carboxypropyl)transferase|O-succinyl-L-homoserine succinate-lyase (adding selenocysteine) (R04946[c])
   O-Succinyl-L-Homoserine + L-Selenocysteine => Suc + L-Selenocystathionine  ( Bundle sheath cytosol)
   Genes: LOC100191523

15. O4-succinyl-L-homoserine L-selenocysteine Se-(3-amino-3-carboxypropyl)transferase|O-succinyl-L-homoserine succinate-lyase (adding selenocysteine) (R04946[p])
   O-Succinyl-L-Homoserine + L-Selenocysteine => Suc + L-Selenocystathionine  ( Bundle sheath plastid)
   Genes: LOC100191523

16. O4-succinyl-L-homoserine L-selenocysteine Se-(3-amino-3-carboxypropyl)transferase|O-succinyl-L-homoserine succinate-lyase (adding selenocysteine) (R04946[d])
   L-Selenocysteine + O-Succinyl-L-Homoserine => Suc + L-Selenocystathionine  ( Mesophyll cytosol)
   Genes: LOC100191523

17. O4-succinyl-L-homoserine L-selenocysteine Se-(3-amino-3-carboxypropyl)transferase|O-succinyl-L-homoserine succinate-lyase (adding selenocysteine) (R04946[q])
   O-Succinyl-L-Homoserine + L-Selenocysteine => Suc + L-Selenocystathionine  ( Mesophyll plastid)
   Genes: LOC100191523

Genes: GRMZM2G060470, MMT1, LOC103631953, LOC103639438, LOC103643994, LOC100281708, LOC100191523